One subsystem of AGORA2 Bacillus cereus NVH0597 99, a genome-scale metabolic model of Bacillus cereus NVH0597 99, version 2.01: 6 reactions and 6 genes.

reaction | equation | compartment | EC | gene rule | PMID
galactarate dehydratase | D-Galactarate => 5-Dehydro-4-deoxy-D-glucarate + H2O | cytosol | 4.2.1.42 | BC059799_RS00040 or WP_001988476.1 or BC059799_RS15520 | -
glucarate dehydratase | D-glucarate(2-) => 5-Dehydro-4-deoxy-D-glucarate + H2O | cytosol | 4.2.1.40 | WP_000471990.1 | -
D-glucarate hydro-lyase | D-glucarate(2-) => 2-Dehydro-3-deoxy-D-glucarate + H2O | cytosol | 4.2.1.40 | WP_000471990.1 | -
L-gulono-1,4-lactone oxidase (EC 1.1.3.8) | L-ascorbate + H+ <=> L-xylo-Hexulonolactone | cytosol | 1.1.3.8 | BC059799_RS25705 | -
L-gulono-1,4-lactone oxidase (EC 1.1.3.8) | L-gulono-1,4-lactone + O2 => Hydrogen peroxide + L-xylo-Hexulonolactone | cytosol | 1.1.3.8 | BC059799_RS25705 | -
L-Gulono-1,4-lactone lactonohydrolase | L-gulono-1,4-lactone + H2O <=> L-gulonate + H+ | cytosol | - | WP_001254063.1 | -

Genes: BC059799_RS00040, WP_001988476.1, BC059799_RS15520, WP_000471990.1, BC059799_RS25705, WP_001254063.1

Subsystem: Ascorbate and aldarate metabolism